Path2Models BMID000000141127: Arginine and proline metabolism
Organism: Taylorella asinigenitalis (strain MCE3)
33 reactions and 32 genes.
The model assigns no subsystems; reactions are grouped by the KEGG pathway of their KEGG reaction, so a group may be only a fragment of its pathway. Arrows are two-way because the pipeline did not curate directions.

- L-argininium(1+) + fumarate(2-) ⇌ (N(omega)-L-arginino)succinate(1-) in the intracellular. 2-(Nomega-L-arginino)succinate arginine-lyase (fumarate-forming) (EC 4.3.2.1), encoded by TASI_0833 or MetaCyc_GH5G_832_MONOMER.
- H(+) + diphosphate(3-) + AMP + (N(omega)-L-arginino)succinate(1-) ⇌ L-citrulline zwitterion + ATP + L-aspartate(1-) in the intracellular. L-Citrulline:L-aspartate ligase (AMP-forming) (EC 6.3.4.5), encoded by TASI_0925 or MetaCyc_GH5G_924_MONOMER.
- H(+) + L-citrulline zwitterion + phosphate ⇌ L-ornithinium(1+) + carbamoyl phosphate(2-) in the intracellular. Carbamoyl-phosphate:L-ornithine carbamoyltransferase (EC 2.1.3.3), encoded by MetaCyc_GH5G_923_MONOMER.
- H2O + L-argininium(1+) ⇌ L-ornithinium(1+) + urea in the intracellular. L-Arginine amidinohydrolase (EC 3.5.3.1), encoded by TASI_1557 or MetaCyc_GH5G_1552_MONOMER.
- L-ornithinium(1+) ⇌ L-proline + NH4(+) in the intracellular. L-ornithine ammonia-lyase (cyclizing; L-proline-forming) (EC 4.3.1.12), encoded by TASI_0895 or TASI_1058 or MetaCyc_GH5G_894_MONOMER or MetaCyc_GH5G_1054_MONOMER.
- H2O + NADP(+) + L-glutamate ⇌ H(+) + NH4(+) + 2-oxoglutarate + NADPH in the intracellular. L-Glutamate:NADP+ oxidoreductase (deaminating) (EC 1.4.1.13, 1.4.1.2, 1.4.1.3, 1.4.1.4), encoded by TASI_1163 or MetaCyc_GH5G_1159_MONOMER.
- H2O + NAD(+) + L-glutamate ⇌ H(+) + NADH(2-) + NH4(+) + 2-oxoglutarate in the intracellular. L-glutamate:NAD+ oxidoreductase (deaminating) (EC 1.4.1.2, 1.4.1.3, 1.4.1.4), encoded by TASI_1163.
- 2-oxoglutarate + 4-hydroxy-L-glutamate(1-) ⇌ L-glutamate + D-4-hydroxy-2-oxoglutarate in the intracellular. L-erythro-4-hydroxyglutamate:2-oxoglutarate aminotransferase (EC 2.6.1.1, 2.6.1.23), encoded by TASI_0058.
- 4-hydroxy-L-glutamate(1-) + oxaloacetate ⇌ D-4-hydroxy-2-oxoglutarate + D-aspartate(1-) in the intracellular. D-Aspartate:2-oxoglutarate aminotransferase (EC 2.6.1.21), encoded by TASI_0058.
- H(+) + L-glutamine zwitterion + ADP + phosphate ⇌ NH4(+) + ATP + L-glutamate in the intracellular. L-Glutamate:ammonia ligase (ADP-forming) (EC 6.3.1.2), encoded by TASI_1108 or MetaCyc_GH5G_1104_MONOMER.
- 2 H2O + (S)-1-pyrroline-5-carboxylate + NAD(+) ⇌ H(+) + NADH(2-) + L-glutamate in the intracellular. (S)-1-pyrroline-5-carboxylate:NAD+ oxidoreductase (EC 1.5.1.-, 1.5.1.12), encoded by TASI_0376.
- 2 H2O + (S)-1-pyrroline-5-carboxylate + NADP(+) ⇌ H(+) + NADPH + L-glutamate in the intracellular. (S)-1-pyrroline-5-carboxylate:NADP+ oxidoreductase (EC 1.5.1.12), encoded by TASI_0376 or MetaCyc_GH5G_375_MONOMER.
- H2O + L-glutamic 5-semialdehyde zwitterion + NAD(+) ⇌ 2 H(+) + NADH(2-) + L-glutamate in the intracellular. L-Glutamate 5-semialdehyde:NAD+ oxidoreductase (EC 1.5.1.12), encoded by TASI_0376.
- H2O + L-glutamine zwitterion ⇌ NH4(+) + L-glutamate in the intracellular. L-Glutamine amidohydrolase (EC 1.4.1.13, 1.4.7.1, 3.5.1.2, 3.5.1.38, 4.3.3.6, 6.3.5.4, 6.3.5.5), encoded by TASI_1108 or MetaCyc_GH5G_590_MONOMER or MetaCyc_GH5G_1217_MONOMER or MetaCyc_GH5G_1218_MONOMER.
- 2-oxoglutarate + N(2)-acetyl-L-ornithine zwitterion ⇌ 2-acetamido-5-oxopentanoate + L-glutamate in the intracellular. N2-Acetyl-L-ornithine:2-oxoglutarate aminotransferase (EC 2.6.1.11), encoded by MetaCyc_GH5G_1548_MONOMER.
- H(+) + N-acetyl-L-gamma-glutamyl phosphate(3-) + NADPH ⇌ 2-acetamido-5-oxopentanoate + NADP(+) + phosphate in the intracellular. N-acetyl-L-glutamate-5-semialdehyde:NADP+ 5-oxidoreductase (phosphrylating) (EC 1.2.1.38), encoded by TASI_1554 or MetaCyc_GH5G_1549_MONOMER.
- 2 H(+) + (S)-1-pyrroline-5-carboxylate + NADPH ⇌ L-proline + NADP(+) in the intracellular. L-Proline:NADP+ 5-oxidoreductase (EC 1.5.1.2), encoded by TASI_0913 or TASI_0376 or MetaCyc_GH5G_912_MONOMER.
- H(+) + H(+) + NADPH + 1-pyrroline-3-hydroxy-5-carboxylate ⇌ NADP(+) + trans-4-hydroxy-L-proline zwitterion in the intracellular. trans-4-Hydroxy-L-proline:NADP+ 5-oxidoreductase (EC 1.5.1.12, 1.5.1.2), encoded by TASI_0913.
- H(+) + H(+) + NADH(2-) + 1-pyrroline-3-hydroxy-5-carboxylate ⇌ NAD(+) + trans-4-hydroxy-L-proline zwitterion in the intracellular. trans-4-Hydroxy-L-proline:NAD+ 5-oxidoreductase (EC 1.5.1.12, 1.5.1.2), encoded by TASI_0913.
- H(+) + FADH2 + 1-pyrroline-3-hydroxy-5-carboxylate ⇌ trans-4-hydroxy-L-proline zwitterion + FAD in the intracellular. trans-4-Hydroxy-L-proline:(acceptor) oxidoreductase (EC 1.5.-.-, 1.5.1.12, 1.5.99.8), encoded by TASI_0913.
- H(+) + H(+) + NADH(2-) + (S)-1-pyrroline-5-carboxylate ⇌ L-proline + NAD(+) in the intracellular. L-Proline:NAD+ 5-oxidoreductase (EC 1.5.1.2, 1.5.99.8), encoded by TASI_0913 or TASI_0376.
- 2 H2O + NAD(+) + 1-pyrroline-3-hydroxy-5-carboxylate ⇌ H(+) + NADH(2-) + 4-hydroxy-L-glutamate(1-) in the intracellular. L-1-Pyrroline-3-hydroxy-5-carboxylate:NAD+ oxidoreductase (EC 1.5.1.-, 1.5.1.12), encoded by TASI_0376 or MetaCyc_GH5G_375_MONOMER.
- 2 H2O + NADP(+) + 1-pyrroline-3-hydroxy-5-carboxylate ⇌ H(+) + 4-hydroxy-L-glutamate(1-) + NADPH in the intracellular. L-1-Pyrroline-3-hydroxy-5-carboxylate:NADP+ oxidoreductase (EC 1.5.1.12), encoded by TASI_0376.
- H2O + L-4-hydroxyglutamate semialdehyde + NAD(+) ⇌ 2 H(+) + NADH(2-) + 4-hydroxy-L-glutamate(1-) in the intracellular. L-erythro-4-Hydroxyglutamate:NAD+ oxidoreductase (EC 1.5.1.12, 1.5.99.8), encoded by TASI_0376.
- H(+) + AH2 + (S)-1-pyrroline-5-carboxylate ⇌ L-proline + an oxidized electron acceptor in the intracellular. L-proline:(acceptor) oxidoreductase (EC 1.5.99.8), encoded by TASI_0376 or TASI_0913.
- H(+) + CoA + N-acetyl-L-glutamate(2-) ⇌ acetyl-CoA(4-) + L-glutamate in the intracellular. acetyl-CoA:L-glutamate N-acetyltransferase (EC 2.1.4.1, 2.3.1.1), encoded by MetaCyc_GH5G_832_MONOMER.
- H2O + 4-guanidiniumylbutanamide(1+) ⇌ 4-guanidinobutanoic acid zwitterion + NH4(+) in the intracellular. 4-Guanidinobutanamide amidohydrolase (EC 3.5.1.4), encoded by MetaCyc_GH5G_1320_MONOMER.
- 2 H(+) + carbamoyl phosphate(2-) + ADP ⇌ CO(2) + NH4(+) + ATP in the intracellular. ATP:carbamate phosphotransferase (EC 2.7.2.2), no gene assigned.
- H(+) + L-argininium(1+) ⇌ CO(2) + agmatinium(2+) in the intracellular. L-arginine carboxy-lyase (agmatine-forming) (EC 4.1.1.19), encoded by TASI_1421.
- H(+) + L-ornithinium(1+) ⇌ putrescine + CO(2) in the intracellular. L-ornithine carboxy-lyase (putrescine-forming) (EC 4.1.1.17), encoded by MetaCyc_GH5G_1416_MONOMER.
- H2O + N(2)-acetyl-L-ornithine zwitterion ⇌ L-ornithinium(1+) + acetate in the intracellular. N2-Acetyl-L-ornithine amidohydrolase (EC 3.5.1.14, 3.5.1.16), encoded by MetaCyc_GH5G_1554_MONOMER.
- ATP + N-acetyl-L-glutamate(2-) ⇌ N-acetyl-L-gamma-glutamyl phosphate(3-) + ADP in the intracellular. ATP:N-acetyl-L-glutamate 5-phosphotransferase (EC 2.7.2.8), encoded by TASI_1552 or MetaCyc_GH5G_1547_MONOMER.
- H(+) + H2O + (S)-1-pyrroline-5-carboxylate ⇌ L-glutamic 5-semialdehyde zwitterion in the intracellular. R03314, no gene assigned.